Peptidoglycan biosynthesis - Helicobacter pylori Gambia94/24
KEGG pathway heg00550
Organism: Helicobacter pylori Gambia94/24 (Prokaryotes > Bacteria > Campylobacterota > Helicobacter)
Derived from the reference map by orthology, which does not show that the pathway is active here.
Class: Metabolism > Glycan biosynthesis and metabolism

[Reactions]
  UDP-N-acetyl-alpha-D-glucosamine => UDP-N-acetyl-3-(1-carboxyvinyl)-D-glucosamine. Phosphoenolpyruvate + UDP-N-acetyl-alpha-D-glucosamine <=> UDP-N-acetyl-3-(1-carboxyvinyl)-D-glucosamine + Orthophosphate (R00660, EC 2.5.1.7). Catalysed by UDP-N-acetylglucosamine 1-carboxyvinyltransferase: HPGAM_03345.
  UDP-N-acetyl-3-(1-carboxyvinyl)-D-glucosamine => UDP-N-acetylmuramate. UDP-N-acetylmuramate + NAD+ <=> UDP-N-acetyl-3-(1-carboxyvinyl)-D-glucosamine + NADH + H+ (R03191, EC 1.3.1.98). Catalysed by UDP-N-acetylmuramate dehydrogenase: murB (HPGAM_07250).
  UDP-N-acetylmuramate => UDP-N-acetylmuramoyl-L-alanine. ATP + UDP-N-acetylmuramate + L-Alanine <=> ADP + Orthophosphate + UDP-N-acetylmuramoyl-L-alanine (R03193, EC 6.3.2.8). Catalysed by UDP-N-acetylmuramate--alanine ligase: murC (HPGAM_03210).
  UDP-N-acetylmuramoyl-L-alanine => UDP-N-acetylmuramoyl-L-alanyl-D-glutamate. ATP + UDP-N-acetylmuramoyl-L-alanine + D-Glutamate <=> ADP + Orthophosphate + UDP-N-acetylmuramoyl-L-alanyl-D-glutamate (R02783, EC 6.3.2.9). Catalysed by UDP-N-acetylmuramoylalanine--D-glutamate ligase: murD (HPGAM_02525).
  UDP-N-acetylmuramoyl-L-alanyl-gamma-D-glutamyl-L-lysine + D-Alanyl-D-alanine => UDPMurNAc(oyl-L-Ala-D-gamma-Glu-L-Lys-D-Ala-D-Ala). ATP + UDP-N-acetylmuramoyl-L-alanyl-gamma-D-glutamyl-L-lysine + D-Alanyl-D-alanine <=> ADP + Orthophosphate + UDPMurNAc(oyl-L-Ala-D-gamma-Glu-L-Lys-D-Ala-D-Ala) (R04573, EC 6.3.2.10). Catalysed by UDP-N-acetylmuramoyl-tripeptide--D-alanyl-D-alanine ligase: HPGAM_03825.
  UDPMurNAc(oyl-L-Ala-D-gamma-Glu-L-Lys-D-Ala-D-Ala) + di-trans,poly-cis-Undecaprenyl phosphate => MurAc(oyl-L-Ala-D-gamma-Glu-L-Lys-D-Ala-D-Ala)-diphospho-undecaprenol. UDPMurNAc(oyl-L-Ala-D-gamma-Glu-L-Lys-D-Ala-D-Ala) + di-trans,poly-cis-Undecaprenyl phosphate <=> UMP + MurAc(oyl-L-Ala-D-gamma-Glu-L-Lys-D-Ala-D-Ala)-diphospho-undecaprenol (R05629, EC 2.7.8.13). Catalysed by phospho-N-acetylmuramoyl-pentapeptide-transferase: mraY (HPGAM_02520).
  MurAc(oyl-L-Ala-D-gamma-Glu-L-Lys-D-Ala-D-Ala)-diphospho-undecaprenol => Undecaprenyl-diphospho-N-acetylmuramoyl-(N-acetylglucosamine)-L-alanyl-gamma-D-glutamyl-L-lysyl-D-alanyl-D-alanine. MurAc(oyl-L-Ala-D-gamma-Glu-L-Lys-D-Ala-D-Ala)-diphospho-undecaprenol + UDP-N-acetyl-alpha-D-glucosamine <=> Undecaprenyl-diphospho-N-acetylmuramoyl-(N-acetylglucosamine)-L-alanyl-gamma-D-glutamyl-L-lysyl-D-alanyl-D-alanine + UDP (R05662, EC 2.4.1.227). Catalysed by UDP-N-acetylglucosamine--N-acetylmuramyl-(pentapeptide) pyrophosphoryl-undecaprenol N-acetylglucosamine transferase: murG (HPGAM_05960).
  UDP-N-acetylmuramoyl-L-alanyl-D-glutamate => UDP-N-acetylmuramoyl-L-alanyl-gamma-D-glutamyl-meso-2,6-diaminopimelate. ATP + UDP-N-acetylmuramoyl-L-alanyl-D-glutamate + meso-2,6-Diaminoheptanedioate <=> ADP + Orthophosphate + UDP-N-acetylmuramoyl-L-alanyl-gamma-D-glutamyl-meso-2,6-diaminopimelate (R02788, EC 6.3.2.13). Catalysed by UDP-N-acetylmuramoyl-L-alanyl-D-glutamate--2,6-diaminopimelate ligase: murE (HPGAM_07860).
  UDP-N-acetylmuramoyl-L-alanyl-gamma-D-glutamyl-meso-2,6-diaminopimelate + D-Alanyl-D-alanine => UDP-N-acetylmuramoyl-L-alanyl-D-glutamyl-6-carboxy-L-lysyl-D-alanyl-D-alanine. ATP + UDP-N-acetylmuramoyl-L-alanyl-gamma-D-glutamyl-meso-2,6-diaminopimelate + D-Alanyl-D-alanine <=> ADP + Orthophosphate + UDP-N-acetylmuramoyl-L-alanyl-D-glutamyl-6-carboxy-L-lysyl-D-alanyl-D-alanine (R04617, EC 6.3.2.10). Catalysed by UDP-N-acetylmuramoyl-tripeptide--D-alanyl-D-alanine ligase: HPGAM_03825.
  UDP-N-acetylmuramoyl-L-alanyl-D-glutamyl-6-carboxy-L-lysyl-D-alanyl-D-alanine + di-trans,poly-cis-Undecaprenyl phosphate => Undecaprenyl-diphospho-N-acetylmuramoyl-L-alanyl-D-glutamyl-meso-2,6-diaminopimeloyl-D-alanyl-D-alanine. UDP-N-acetylmuramoyl-L-alanyl-D-glutamyl-6-carboxy-L-lysyl-D-alanyl-D-alanine + di-trans,poly-cis-Undecaprenyl phosphate <=> UMP + Undecaprenyl-diphospho-N-acetylmuramoyl-L-alanyl-D-glutamyl-meso-2,6-diaminopimeloyl-D-alanyl-D-alanine (R05630, EC 2.7.8.13). Catalysed by phospho-N-acetylmuramoyl-pentapeptide-transferase: mraY.
  Undecaprenyl-diphospho-N-acetylmuramoyl-L-alanyl-D-glutamyl-meso-2,6-diaminopimeloyl-D-alanyl-D-alanine => Undecaprenyl-diphospho-N-acetylmuramoyl-(N-acetylglucosamine)-L-alanyl-D-glutamyl-meso-2,6-diaminopimeloyl-D-alanyl-D-alanine. Undecaprenyl-diphospho-N-acetylmuramoyl-L-alanyl-D-glutamyl-meso-2,6-diaminopimeloyl-D-alanyl-D-alanine + UDP-N-acetyl-alpha-D-glucosamine <=> Undecaprenyl-diphospho-N-acetylmuramoyl-(N-acetylglucosamine)-L-alanyl-D-glutamyl-meso-2,6-diaminopimeloyl-D-alanyl-D-alanine + UDP (R05032, EC 2.4.1.227). Catalysed by UDP-N-acetylglucosamine--N-acetylmuramyl-(pentapeptide) pyrophosphoryl-undecaprenol N-acetylglucosamine transferase: murG.
  UDP-N-acetyl-3-(1-carboxyvinyl)-D-glucosamine => UDP-N-acetylmuramate. UDP-N-acetylmuramate + NADP+ <=> UDP-N-acetyl-3-(1-carboxyvinyl)-D-glucosamine + NADPH + H+ (R03192, EC 1.3.1.98). Catalysed by UDP-N-acetylmuramate dehydrogenase: murB.
  D-Alanine <=> D-Alanyl-D-alanine. ATP + 2 D-Alanine <=> ADP + Orthophosphate + D-Alanyl-D-alanine (R01150, EC 6.3.2.4). Catalysed by D-alanine-D-alanine ligase: ddl (HPGAM_03815).
  trans,trans-Farnesyl diphosphate => di-trans,poly-cis-Undecaprenyl diphosphate. trans,trans-Farnesyl diphosphate + 8 Isopentenyl diphosphate <=> di-trans,poly-cis-Undecaprenyl diphosphate + 8 Diphosphate (R06447, EC 2.5.1.31). Catalysed by undecaprenyl diphosphate synthase: HPGAM_06300.
  di-trans,poly-cis-Undecaprenyl diphosphate => di-trans,poly-cis-Undecaprenyl phosphate. di-trans,poly-cis-Undecaprenyl diphosphate + H2O <=> di-trans,poly-cis-Undecaprenyl phosphate + Orthophosphate (R05627, EC 3.6.1.27). Catalysed by undecaprenyl-diphosphatase: HPGAM_04390.

[Other genes on the map]
  HPGAM_03070: penicillin-binding protein [K05366; EC 2.4.99.28, 3.4.16.4]
  HPGAM_08370: penicillin-binding protein 2 [K05515; EC 3.4.16.4]
  HPGAM_08315: penicillin-binding protein [K03587; EC 3.4.16.4]
